A KEGG organism pathway
Organism: Xylella fastidiosa subsp. sandyi Ann-1 (Prokaryotes > Bacteria > other Gammaproteobacteria > Xylella)
Projected from a reference pathway through KEGG orthologs, so not all of it need apply to this organism.

Reactions
L-Alanine <=> D-Alanine (R00401, EC 5.1.1.1). Catalysed by alanine racemase: D934_12960.
D-Alanine => D-Alanyl-D-alanine. ATP + 2 D-Alanine <=> ADP + Orthophosphate + D-Alanyl-D-alanine (R01150, EC 6.3.2.4). Catalysed by D-alanine-D-alanine ligase: D934_13165.
D-Phenylalanine => Phenylpyruvate. D-Phenylalanine + H2O + Quinone <=> Phenylpyruvate + Ammonia + Hydroquinone (R01374, EC 1.4.5.1). Catalysed by D-amino-acid dehydrogenase: D934_12965.
LL-2,6-Diaminoheptanedioate <=> meso-2,6-Diaminoheptanedioate (R02735, EC 5.1.1.7). Catalysed by diaminopimelate epimerase: D934_05025.
meso-2,6-Diaminoheptanedioate => L-Lysine. meso-2,6-Diaminoheptanedioate <=> L-Lysine + CO2 (R00451, EC 4.1.1.20). Catalysed by bifunctional diaminopimelate decarboxylase / aspartate kinase: D934_03155.

This pathway is D-Amino acid metabolism - Xylella fastidiosa subsp. sandyi Ann-1.
KEGG pathway xfs00470
Class: Metabolism > Metabolism of other amino acids
